One subsystem of AGORA2 Streptococcus salivarius K12, a genome-scale metabolic model of Streptococcus salivarius K12, version 2.01: 8 reactions and 12 genes.

reaction | equation | compartment | EC | gene rule | PMID
D-Glyceraldehyde 3-phosphate phosphatase | L-arginine + Glyceraldehyde 3-phosphate <=> H+ + L-N2-(2-Carboxyethyl)arginine + phosphate | cytosol | - | WP_004182615.1 or RSSL_RS07930 or RSSL_RS04740 or WP_037598371.1 | -
Carboxylic Acid Dissociation | CO2 + H2O <=> H+ + Bicarbonate | cytosol | 4.2.1.1 | (RSSL_RS09375 or RSSL_RS08555) or (WP_002891718.1 or WP_002891970.1) | -
alcohol:NAD+ oxidoreductase | 2-Hydroxymethylnaphthalene + NAD+ <=> 2-Naphthaldehyde + H+ + NADH | cytosol | - | RSSL_RS05825 or RSSL_RS09655 | -
alcohol:NAD+ oxidoreductase | 1-Hydroxymethylnaphthalene + NAD+ <=> 1-Naphthaldehyde + H+ + NADH | cytosol | - | RSSL_RS09655 or RSSL_RS05825 | -
primary_alcohol:NAD+ oxidoreductase | Primary alcohol + NAD+ <=> Aldehyde + H+ + NADH | cytosol | - | RSSL_RS05825 or RSSL_RS09655 | -
[Acetyl-CoA carboxylase] phosphate phosphohydrolase | [Acetyl-CoA carboxylase] phosphate + H2O <=> [Acetyl-CoA carboxylase] + H+ + phosphate | cytosol | - | WP_002892099.1 | -
Peroxidase (Multiple Substrates) | Hydrogen peroxide + methanol => formaldehyde + 2 H2O | cytosol | 1.11.1.21, 1.11.1.6, 1.11.1.7 | WP_002890938.1 | -
Secondary_alcohol:NAD+ oxidoreductase | Secondary alcohol + NAD+ <=> H+ + Ketone + NADH | cytosol | - | RSSL_RS05825 or RSSL_RS09655 | -

Subsystem: Miscellaneous